Fusobacterium nucleatum subsp. vincentii 4_1_13 (gabrielatof/MCF7-Fn-MetabolicModel), a genome-scale metabolic model of Fusobacterium nucleatum: subsystems with one or two reactions

Tropane, piperidine and pyridine alkaloid biosynthesis
1. 2-Aminoadipate 6-semialdehyde (AADSACYCL), EC 1.2.1.31, 1.4.1.18
   L-allysine => H2O + H+ + 1-piperideine-6-carboxylate  (cytoplasm)

Tryptophan metabolism
1. Acetyl Coenzyme A C-Acetyltransferase (ACACT1r), EC 2.3.1.9
   2 Acetyl-CoA <=> Acetoacetyl-CoA + CoA  (cytoplasm)
   Genes: 469606.3.peg.100 or 469606.3.peg.100
2. Tryptophanase (L-tryptophan) irreversible (TRPAS2i)
   H2O + L-tryptophan => Indole + Ammonium + pyruvate  (cytoplasm)
   Genes: 469606.3.peg.1197 or 469606.3.peg.1683

Miscellaneous
1. Alcohol Dehydrogenase (Methanol) (ALCD1), EC 1.1.1.244
   methanol + NAD+ <=> formaldehyde + H+ + NADH  (cytoplasm)
2. Carboxylic Acid Dissociation (H2CO3D)
   CO2 + H2O <=> H+ + Bicarbonate  (cytoplasm)

Methane metabolism
1. aldehyde dehydrogenase (formaldehyde, NAD) (ALDD1), EC 1.2.1.46
   formaldehyde + H2O + NAD+ => Formate + 2 H+ + NADH  (cytoplasm)

beta-Alanine metabolism
1. 3-Aminopropanoate:2-oxoglutarate aminotransferase, irreversible (AMAMTi)
   L-glutamate(1-) + 3-oxopropanoate => 2-Oxoglutarate + beta-alanine  (cytoplasm)

Ubiquinone and other terpenoid-quinone biosynthesis
1. S-adenosylmethione:2-demthylmenaquinone methyltransferase (menaquinone 8) (AMMQT8r)
   2-Demethylmenaquinone 8 + S-Adenosyl-L-methionine <=> S-Adenosyl-L-homocysteine + H+ + Menaquinone 8  (cytoplasm)
   Genes: 469606.3.peg.718
2. 2-heptaprenyl-1,4-naphthoquinone methyltransferase (EC 2.1.1.163) (PHYQS)
   S-Adenosyl-L-methionine + Demethylphylloquinone <=> S-Adenosyl-L-homocysteine + H+ + phylloquinone  (cytoplasm)
   Genes: 469606.3.peg.718 or 469606.3.peg.718

Glutathione metabolism
1. Alanyl Aminopeptidase (Cys-Gly) (AMPTASECG), EC 3.4.11.1, 3.4.11.2, 3.4.11.23
   L-cysteinylglycine + H2O => L-cysteine + Glycine  (cytoplasm)
   Genes: 469606.3.peg.1910 or 469606.3.peg.340 or 469606.3.peg.359

Nitrogen metabolism
1. carbamate hydro-lyase (CBMTHL2)
   Carbamate + 2 H+ <=> CO2 + Ammonium  (cytoplasm)

Benzoate degradation
1. 4-carboxymuconolactone decarboxylase (CMLDC), EC 4.1.1.44
   2-Carboxy-2,5-dihydro-5-oxofuran-2-acetate + H+ => 5-Oxo-4,5-dihydrofuran-2-acetate + CO2  (cytoplasm)
   Genes: 469606.3.peg.636

Nucleotide sugar metabolism
1. Glucose-1-Phosphate Thymidylyltransferase (G1PTT), EC 2.7.7.24
   dTTP + D-Glucose 1-phosphate + H+ => dTDP-glucose(2-) + Diphosphate  (cytoplasm)
   Genes: 469606.3.peg.774
2. DTDPglucose 4, 6-Dehydratase (TDPGDH), EC 4.2.1.46
   dTDP-glucose(2-) => dTDP-4-dehydro-6-deoxy-alpha-D-glucose(2-) + H2O  (cytoplasm)
   Genes: 469606.3.peg.772

Urea cycle
1. L-Glutamate 5-Semialdehyde Dehydratase (Spontaneous) (G5SADs)
   L-Glutamate 5-semialdehyde => 1-Pyrroline-5-carboxylate + H2O + H+  (cytoplasm)
2. Ornithine Decarboxylase (ORNDC), EC 4.1.1.17
   H+ + Ornithine => CO2 + Putrescine  (cytoplasm)
   Genes: 469606.3.peg.105

tRNA Charging
1. glutamyl-tRNA reductase (GLUTRR), EC 1.2.1.70
   L-Glutamyl-tRNA(Glu) + H+ + NADPH => L-Glutamate 1-semialdehyde + NADP+ + tRNA (Glu)  (cytoplasm)
   Genes: 469606.3.peg.236
2. Glutamyl-tRNA synthetase (GLUTRS), EC 6.1.1, 6.1.1.17, 6.1.1.24
   ATP + L-glutamate(1-) + tRNA (Glu) => AMP + L-Glutamyl-tRNA(Glu) + Diphosphate  (cytoplasm)
   Genes: 469606.3.peg.2110

Tetrahydrobiopterin metabolism
1. GTP Cyclohydrolase I (GTPCI), EC 3.5.4.16
   GTP + H2O => 7,8-dihydroneopterin 3-triphosphate(4-) + Formate + H+  (cytoplasm)
   Genes: 469606.3.peg.2056

Inositol phosphate metabolism
1. inositol 2 dehydrogenase (INS2D), EC 1.1.1.18
   myo-inositol + NAD+ => 2-Inosose + H+ + NADH  (cytoplasm)
   Genes: 469606.3.peg.855

Chloroalkane and chloroalkene degradation
1. 3-oxopropanoate synthase (MSAS)
   acetaldehyde + CO2 => H+ + 3-oxopropanoate  (cytoplasm)

Naphthalene degradation
1. Spore photoproduct lyase (EC 4.1.99.-) (NP2MSUCCS)
   2-Methylnaphthalene + Fumarate => Naphthyl-2-methyl-succinic acid  (cytoplasm)
   Genes: 469606.3.peg.1309

Unassigned
1. Oxaloacetate Decarboxylase (OAADC), EC 1.1.1.38, 1.1.1.40, 4.1.1.3
   H+ + Oxaloacetate => CO2 + pyruvate  (cytoplasm)
   Genes: 469606.3.peg.1739
2. ATP:(R)-Glycerate 3-Phosphotransferase Ec:2.7.1.31 (r0339)
   ATP + D-glycerate => 3-Phospho-D-glycerate + ADP + H+  (cytoplasm)

Oxidative phosphorylation
1. Inorganic Diphosphatase (PPA), EC 3.6.1.1
   H2O + Diphosphate => H+ + 2 phosphate  (cytoplasm)
   Genes: 469606.3.peg.1814

Others
1. RE3351C
   5-Hydroxyisourate + H2O <=> (R)-Allantoin + CO2  (cytoplasm)
2. Peptide-methionine thioredoxin-disulfide S-oxidoreductase (TRDOXOX)
   H2O + Peptide-L-methionine + Oxidized thioredoxin <=> Peptide-L-methionine (R)-S-oxide + Reduced thioredoxin  (cytoplasm)
   Genes: 469606.3.peg.1236 or 469606.3.peg.1751

Biosynthesis of siderophore group nonribosomal peptides
1. Isochorismate pyruvate-lyase (salicylate-forming) (SALCS2)
   Isochorismate => pyruvate + Salicylic acid, o-Hydroxybenzoic acid  (cytoplasm)
   Genes: 469606.3.peg.1309

ROS detoxification
1. hydrogen peroxide reductase (thioredoxin) (THIORDXi), EC 1.11.1.15, 1.11.1.16
   Hydrogen peroxide + Reduced thioredoxin => 2 H2O + Oxidized thioredoxin  (cytoplasm)
   Genes: 469606.3.peg.2079

Sulfur metabolism
1. Thioredoxin reductase (EC 1.8.1.9) (TRDRr)
   H+ + NADPH + Oxidized thioredoxin <=> NADP+ + Reduced thioredoxin  (cytoplasm)
   Genes: 469606.3.peg.1557

Tyrosine metabolism
1. Tyrosine Transaminase (TYRTA), EC 2.6.1.1, 2.6.1.5, 2.6.1.57
   2-Oxoglutarate + L-tyrosine <=> 3-(4-hydroxyphenyl)pyruvate + L-glutamate(1-)  (cytoplasm)
   Genes: 469606.3.peg.456